# RNA degradation - Sphingobium sp. CAP-1
KEGG pathway spca03018
Organism: Sphingobium sp. CAP-1 (Prokaryotes > Bacteria > Alphaproteobacteria > Sphingobium)
Projected from a reference pathway through KEGG orthologs, so not all of it need apply to this organism.
Only part of this genome's gene assignments is listed here.
Class: Genetic Information Processing > Folding, sorting and degradation

## Genes
pnp (GL174_06995): polyribonucleotide nucleotidyltransferase [K00962; EC 2.7.7.8]
rho (GL174_12140): transcription termination factor Rho [K03628]
recQ (GL174_09250): ATP-dependent DNA helicase RecQ [K03654; EC 5.6.2.4]
dnaK (GL174_00725): molecular chaperone DnaK [K04043]
groL (GL174_06945): chaperonin GroEL [K04077; EC 5.6.1.7]
GL174_09705: Rne/Rng family ribonuclease [K08300; EC 3.1.26.12]
rnr (GL174_04295): ribonuclease R [K12573; EC 3.1.13.1]
